Cardiolipin Biosynthesis CL(18:0/18:1(9Z)/18:1(11Z)/18:1(9Z)) (SMP0093636, PW094657)

Organism: Rattus norvegicus
Category: Metabolite Pathway / Metabolic

Steps
1. NADH + Dihydroxyacetone phosphate + Hydrogen Ion => NAD + Glycerol 3-phosphate; enzyme: Glycerol-3-phosphate dehydrogenase [NAD(+)], cytoplasmic (Gpd1l)
2. Stearoyl-CoA + Glycerol 3-phosphate => Coenzyme A + LPA(18:0/0:0); enzyme: Glycerol-3-phosphate acyltransferase 2, mitochondrial (Gpat2)
3. LPA(18:0/0:0) + Oleoyl-CoA => Coenzyme A + PA(18:0/18:1(9Z)); enzyme: 1-acylglycerol-3-phosphate O-acyltransferase 1
4. Transport: PA(18:0/18:1(9Z)) [Mitochondrial Outer Membrane] => PA(18:0/18:1(9Z)) [Mitochondrial Inner Membrane]
5. Cytidine triphosphate + PA(18:0/18:1(9Z)) => CDP-DG(18:0/18:1(9Z)) + Pyrophosphate; enzyme: Phosphatidate cytidylyltransferase (Cds2); EC 2.7.7.41
6. CDP-DG(18:0/18:1(9Z)) + Glycerol 3-phosphate => Cytidine monophosphate + PGP(18:0/18:1(9Z)); enzyme: CDP-diacylglycerol--glycerol-3-phosphate 3-phosphatidyltransferase (Pgs1); EC 2.7.8.5
7. Water + PGP(18:0/18:1(9Z)) => PG(18:0/18:1(9Z)) + Phosphate; enzyme: Phosphatidylglycerophosphatase and protein-tyrosine phosphatase 1 (Ptpmt1)
8. PG(18:0/18:1(9Z)) + CDP-DG(18:1(11Z)/18:1(9Z)) => Cytidine monophosphate + CL(18:0/18:1(9Z)/18:1(11Z)/18:1(9Z)); enzyme: Cardiolipin synthase (CMP-forming) (Crls1)

Linked pathways
Glycolysis via Dihydroxyacetone phosphate

Proteins
Phosphatidate cytidylyltransferase (Cds2, G3V8W2); Phosphatidylglycerophosphatase and protein-tyrosine phosphatase 1 (Ptpmt1, G3V7B6); CDP-diacylglycerol--glycerol-3-phosphate 3-phosphatidyltransferase (Pgs1, D4A5W8); Cardiolipin synthase (CMP-forming) (Crls1, Q5U2V5); Glycerol-3-phosphate dehydrogenase [NAD(+)] (Gpd1l, D3ZAP9); Glycerol-3-phosphate acyltransferase 2, mitochondrial (Gpat2, D3ZI76); 1-acylglycerol-3-phosphate O-acyltransferase 1

Metabolites
CDP-DG(18:0/18:1(9Z)); CDP-DG(18:1(11Z)/18:1(9Z)); CL(18:0/18:1(9Z)/18:1(11Z)/18:1(9Z)); Coenzyme A; Cytidine monophosphate; Cytidine triphosphate; Dihydroxyacetone phosphate; Glycerol 3-phosphate; Hydrogen Ion; LPA(18:0/0:0); NAD; NADH; Oleoyl-CoA; PA(18:0/18:1(9Z)); PG(18:0/18:1(9Z)); PGP(18:0/18:1(9Z)); Phosphate; Pyrophosphate; Stearoyl-CoA; Water

Summary
Cardiolipin (CL) is an important component of the inner mitochondrial membrane where it constitutes about 20% of the total lipid composition. It is essential for the optimal function of numerous enzymes that are involved in mitochondrial energy metabolism (Wikipedia). Cardiolipin biosynthesis occurs mainly in the mitochondria, but there also exists an alternative synthesis route for CDP-diacylglycerol that takes place in the endoplasmic reticulum. This second route may supplement this pathway. All membrane-localized enzymes are coloured dark green in the image. First, dihydroxyacetone phosphate (or glycerone phosphate) from glycolysis is used by the cytosolic enzyme glycerol-3-phosphate dehydrogenase [NAD(+)] to synthesize sn-glycerol 3-phosphate. Second, the mitochondrial outer membrane enzyme glycerol-3-phosphate acyltransferase esterifies an acyl-group to the sn-1 position of sn-glycerol 3-phosphate to form 1-acyl-sn-glycerol 3-phosphate (lysophosphatidic acid or LPA). Third, the enzyme 1-acyl-sn-glycerol-3-phosphate acyltransferase converts LPA into phosphatidic acid (PA or 1,2-diacyl-sn-glycerol 3-phosphate) by esterifying an acyl-group to the sn-2 position of the glycerol backbone. PA is then transferred to the inner mitochondrial membrane to continue cardiolipin synthesis. Fourth, magnesium-dependent phosphatidate cytidylyltransferase catalyzes the conversion of PA into CDP-diacylglycerol. Fifth, CDP-diacylglycerol--glycerol-3-phosphate 3-phosphatidyltransferase synthesizes phosphatidylglycerophosphate (PGP). Sixth, phosphatidylglycerophosphatase and protein-tyrosine phosphatase dephosphorylates PGP to form phosphatidylglycerol (PG). Last, cardiolipin synthase catalyzes the synthesis of cardiolipin by transferring a phosphatidyl group from a second CDP-diacylglycerol to PG. It requires a divalent metal cation cofactor.

References
PMID 15057822, PMID 22673903, PMID 15489334, PMID 15632090